De Novo Triacylglycerol Biosynthesis TG(18:0/18:0/20:2(11Z,14Z)) (SMP0065806, PW066816)

Organism: Mus musculus
Category: Metabolic

Reactions and transport:
1. NADH + Dihydroxyacetone phosphate + Hydrogen Ion => NAD + Glycerol 3-phosphate; catalyst: Glycerol-3-phosphate dehydrogenase [NAD(+)], cytoplasmic (Gpd1)
2. Stearoyl-CoA + Glycerol 3-phosphate => Coenzyme A + LPA(18:0/0:0); catalyst: Glycerol-3-phosphate acyltransferase 1, mitochondrial (Gpam)
3. Transport: LPA(18:0/0:0) [Mitochondrial Outer Membrane] => LPA(18:0/0:0) [Endoplasmic Reticulum Membrane]
4. Stearoyl-CoA + LPA(18:0/0:0) => Coenzyme A + PA(18:0/18:0); catalyst: 1-acyl-sn-glycerol-3-phosphate acyltransferase beta (Agpat2)
5. Water + PA(18:0/18:0) => DG(18:0/18:0/0:0) + Phosphate; catalyst: Phosphatidate phosphatase LPIN1 (Lpin1)
6. DG(18:0/18:0/0:0) + Eicosadienoyl-CoA => Coenzyme A + TG(18:0/18:0/20:2(11Z,14Z)); catalyst: Diacylglycerol O-acyltransferase 1 (Dgat1)

Linked pathways:
Glycolysis via Dihydroxyacetone phosphate

Proteins:
Diacylglycerol O-acyltransferase 1 (Dgat1, Q9Z2A7); Glycerol-3-phosphate acyltransferase 1, mitochondrial (Gpam, Q61586); Phosphatidate phosphatase LPIN1 (Lpin1, Q91ZP3); 1-acyl-sn-glycerol-3-phosphate acyltransferase beta (Agpat2, Q8K3K7); Glycerol-3-phosphate dehydrogenase [NAD(+)], cytoplasmic (Gpd1, P13707)

Metabolites:
Coenzyme A; DG(18:0/18:0/0:0); Dihydroxyacetone phosphate; Eicosadienoyl-CoA; Glycerol 3-phosphate; Hydrogen Ion; LPA(18:0/0:0); NAD; NADH; PA(18:0/18:0); Phosphate; Stearoyl-CoA; TG(18:0/18:0/20:2(11Z,14Z)); Water

Summary:
A triglyceride (TG, triacylglycerol, TAG, or triacylglyceride) is an ester derived from glycerol and three fatty acids. Triglycerides are the main constituents of body fat in humans and other animals, as well as vegetable fat. They are also present in the blood to enable the bidirectional transference of adipose fat and blood glucose from the liver, and are a major component of human skin oils (Wikipedia). De novo biosynthesis of triglycerides is also known as the phosphatidic acid pathway, and it is mainly associated with the liver and adipose tissue. All membrane-localized enzymes are coloured dark green in the image. First, dihydroxyacetone phosphate (or glycerone phosphate) from glycolysis is used by the cytosolic enzyme glycerol-3-phosphate dehydrogenase [NAD(+)] to synthesize sn-glycerol 3-phosphate. Second, the mitochondrial outer membrane enzyme glycerol-3-phosphate acyltransferase esterifies an acyl-group to the sn-1 position of sn-glycerol 3-phosphate to form 1-acyl-sn-glycerol 3-phosphate (lysophosphatidic acid or LPA). The next three steps are localized to the endoplasmic reticulum membrane. The enzyme 1-acyl-sn-glycerol-3-phosphate acyltransferase converts LPA into phosphatidic acid (1,2-diacyl-sn-glycerol 3-phosphate) by esterifying an acyl-group to the sn-2 position of the glycerol backbone. Next, magnesium-dependent phosphatidate phosphatase catalyzes the conversion of phosphatidic acid into diacylglycerol. Last, the enzyme diacylglycerol O-acyltransferase synthesizes triacylglycerol from diacylglycerol and a fatty acyl-CoA.